One subsystem of The Consensus Genome-Scale Metabolic Model of Yeast (SysBioChalmers/yeast-GEM), a genome-scale metabolic model of Saccharomyces cerevisiae S288C: 35 reactions and 26 genes.

1. alcohol acyltransferase (hexanoyl-CoA), EC 2.3.1.84
   ethanol + hexanoyl-CoA <-> CoA + 4 H+ + ethyl hexanoate  (mitochondrion)
   Genes: EHT1 or EEB1
   Note: added for FA ester pathways (PR #190)

2. alcohol acyltransferase (octanoyl-CoA), EC 2.3.1.84
   ethanol + octanoyl-CoA <-> CoA + ethyl octanoate  (mitochondrion)
   Genes: EHT1 or EEB1
   Note: added for FA ester pathways (PR #190)

3. alcohol acyltransferase (butyryl-CoA), EC 2.3.1.84
   ethanol + butanoyl-CoA <-> CoA + ethyl butanoate  (mitochondrion)
   Genes: EHT1 or EEB1
   Note: added for FA ester pathways (PR #190)

4. alcohol acetyltransferase (hexanol), EC 2.3.1.84
   acetyl-CoA + hexanol <-> CoA + hexyl acetate  (mitochondrion)
   Genes: ATF2 or ATF1 or EAT1
   Note: added for FA ester pathways (PR #190)

5. alcohol acyltransferase (decanoyl-CoA), EC 2.3.1.84
   ethanol + decanoyl-CoA <-> CoA + ethyl decanoate  (mitochondrion)
   Genes: EHT1 or EEB1
   Note: added for FA ester pathways (PR #190)

6. mitochondrial ethanol O-acetyltransferase, EC 2.3.1.268
   acetyl-CoA + ethanol -> CoA + ethyl acetate  (mitochondrion)
   Genes: EAT1
   Note: added for FA ester pathways (PR #190)

7. pyruvate decarboxylase (aldedyde-forming), EC 4.1.1.1
   2-oxobutanoate + H+ -> CO2 + propanal  (cytoplasm)
   Genes: PDC6 or PDC1 or PDC5
   Note: added for FA ester pathways (PR #190)

8. aldehyde dehydrogenase (1-propanol, NAD), EC 1.1.1.-, 1.1.1.1, 1.1.1.284
   H+ + NADH + propanal -> NAD + propanol  (cytoplasm)
   Genes: ADH5 or SFA1 or ADH1
   Note: added for FA ester pathways (PR #190)

9. alcohol acetyltransferase (propanol), EC 2.3.1.84
   acetyl-CoA + propanol -> CoA + propyl acetate  (cytoplasm)
   Genes: ATF2 or ATF1 or EAT1
   Note: added for FA ester pathways (PR #190)

10. aldehyde dehydrogenase (1-propanol, NADP), EC 1.1.1.-, 1.1.1.2
   H+ + NADPH + propanal -> NADP(+) + propanol  (cytoplasm)
   Genes: ADH7 or YPR1 or ADH6
   Note: added for FA ester pathways (PR #190)

11. aldehyde dehydrogenase, EC 1.2.1.5
   H2O + NAD + propanal <-> H+ + NADH + propionate  (cytoplasm)
   Genes: ALD2 or ALD3 or ALD4
   Note: added for FA ester pathways (PR #190)

12. aldehyde dehydrogenase (1-propanol, NAD), EC 1.1.1.1
   H+ + NADH + propanal -> NAD + propanol  (mitochondrion)
   Genes: ADH4 or ADH3
   Note: added for FA ester pathways (PR #190)

13. 2-oxo acid decarboxylase, EC 4.1.1.1
   4-methylthio-2-oxobutanoate + H+ <-> CO2 + methional  (cytoplasm)
   Genes: ARO9
   Note: added for FA ester pathways (PR #190)

14. aldehyde dehydrogenase (methionol, NAD), EC 1.1.1.-, 1.1.1.1, 1.1.1.284
   H+ + NADH + methional -> NAD + methionol  (cytoplasm)
   Genes: ADH5 or SFA1 or ADH1
   Note: added for FA ester pathways (PR #190)

15. alcohol acetyltransferase (methionol), EC 2.3.1.84
   acetyl-CoA + methionol -> CoA + methionyl acetate  (cytoplasm)
   Genes: ATF2 or ATF1 or EAT1
   Note: added for FA ester pathways (PR #190)

16. aldehyde dehydrogenase (methionol, NADP), EC 1.1.1.-, 1.1.1.2
   H+ + NADPH + methional -> NADP(+) + methionol  (cytoplasm)
   Genes: ADH7 or YPR1 or ADH6
   Note: added for FA ester pathways (PR #190)

17. aldehyde dehydrogenase (methionol, NAD), EC 1.1.1.1
   H+ + NADH + methional -> NAD + methionol  (mitochondrion)
   Genes: ADH4 or ADH3
   Note: added for FA ester pathways (PR #190)

18. pyruvate decarboxylase (hydroxy-phenyl), EC 4.1.1.1
   3-(4-hydroxyphenyl)pyruvate + H+ -> CO2 + (4-hydroxyphenyl)acetaldehyde  (cytoplasm)
   Genes: PDC6 or PDC1 or PDC5
   Note: added for FA ester pathways (PR #190)

19. aldehyde dehydrogenase (tyrosol, NAD), EC 1.1.1.-, 1.1.1.1, 1.1.1.284
   H+ + NADH + (4-hydroxyphenyl)acetaldehyde -> NAD + tyrosol  (cytoplasm)
   Genes: ADH5 or SFA1 or ADH1
   Note: added for FA ester pathways (PR #190)

20. alcohol acetyltransferase (tyrosol), EC 2.3.1.84
   acetyl-CoA + tyrosol -> CoA + tyrosyl acetate  (cytoplasm)
   Genes: ATF2 or ATF1 or EAT1
   Note: added for FA ester pathways (PR #190)

21. aldehyde dehydrogenase (tyrosol, NADP), EC 1.1.1.-, 1.1.1.2
   H+ + NADPH + (4-hydroxyphenyl)acetaldehyde -> NADP(+) + tyrosol  (cytoplasm)
   Genes: ADH7 or YPR1 or ADH6
   Note: added for FA ester pathways (PR #190)

22. aldehyde dehydrogenase (tyrosol, NAD), EC 1.1.1.1
   H+ + NADH + (4-hydroxyphenyl)acetaldehyde -> NAD + tyrosol  (mitochondrion)
   Genes: ADH4 or ADH3
   Note: added for FA ester pathways (PR #190)

23. short-chain-fatty-acid-CoA ligase (propionate), EC 6.2.1.3
   ATP + CoA + propionate <-> AMP + diphosphate + H+ + propionyl-CoA  (peroxisome)
   Genes: FAA1 or FAA2 or FAA3 or FAA4
   Note: added for FA ester pathways (PR #190)

24. alcohol acyltransferase (propionyl-CoA), EC 2.3.1.84
   ethanol + propionyl-CoA <-> CoA + ethyl propionate  (mitochondrion)
   Genes: EHT1 or EEB1
   Note: added for FA ester pathways (PR #190)

25. diethyl-succinate esterase, c, EC 3.1.-.-
   2 H2O + diethyl succinate -> 2 ethanol + 2 H+ + succinate  (cytoplasm)
   Genes: IAH1
   Note: Volatile esters and polyphosphate curation (PR #337)

26. ethyl-(2S)-lactate esterase, c, EC 3.1.-.-
   (S)-lactate + ethanol + H+ <-> H2O + ethyl (2S)-lactate  (cytoplasm)
   Genes: IAH1
   Note: Volatile esters and polyphosphate curation (PR #337)

27. ethyl-(2R)-lactate esterase, c, EC 3.1.-.-
   (R)-lactate + ethanol + H+ <-> H2O + ethyl (2R)-lactate  (cytoplasm)
   Genes: IAH1
   Note: Volatile esters and polyphosphate curation (PR #337)

28. ethyl-benzoate esterase, c, EC 3.1.-.-
   ethanol + H+ + Benzoate <-> H2O + ethyl benzoate  (cytoplasm)
   Genes: IAH1
   Note: Volatile esters and polyphosphate curation (PR #337)

29. ethyl-pyruvate esterase, c, EC 3.1.-.-
   ethanol + H+ + pyruvate <-> H2O + ethyl pyruvate  (cytoplasm)
   Genes: IAH1
   Note: Volatile esters and polyphosphate curation (PR #337)

30. ethyl-isobutyrate esterase, c, EC 3.1.-.-
   ethanol + H+ + isobutyrate <-> H2O + ethyl isobutyrate  (cytoplasm)
   Genes: IAH1
   Note: Volatile esters and polyphosphate curation (PR #337)

31. ethyl-2-methylbutyrate esterase, c, EC 3.1.-.-
   ethanol + H+ + 2-methylbutyrate <-> H2O + ethyl 2-methylbutyrate  (cytoplasm)
   Genes: IAH1
   Note: Volatile esters and polyphosphate curation (PR #337)

32. monoethyl-succinate esterase, c, EC 3.1.-.-
   H2O + monoethyl succinate -> ethanol + H+ + succinate  (cytoplasm)
   Genes: IAH1
   Note: Volatile esters and polyphosphate curation (PR #337)

33. benzyl-acetate esterase, c, EC 3.1.-.-
   acetate + H+ + benzyl alcohol <-> H2O + benzyl acetate  (cytoplasm)
   Genes: IAH1
   Note: Volatile esters and polyphosphate curation (PR #337)

34. isobutyraldehyde dehydrogenase, c, EC 1.2.1.3
   H2O + isobutyraldehyde + NAD <-> 2 H+ + NADH + isobutyrate  (cytoplasm)
   Genes: ALD4 or ALD6
   Note: Volatile esters and polyphosphate curation (PR #337)

35. 2-methylbutanal dehydrogenase, c, EC 1.2.1.3
   2-methylbutanal + H2O + NAD <-> 2 H+ + NADH + 2-methylbutyrate  (cytoplasm)
   Genes: ALD4 or ALD6
   Note: Volatile esters and polyphosphate curation (PR #337)

Genes: EHT1, EEB1, ATF2, ATF1, EAT1, PDC6, PDC1, PDC5, ADH5, SFA1, ADH1, ADH4, ADH3, ADH7, YPR1, ADH6, ARO9, ALD2, ALD3, ALD4, FAA1, FAA2, FAA3, FAA4, IAH1, ALD6

Subsystem: Fatty acid ester pathway